Pentose and glucuronate interconversions in Mycobacterium longobardum
Subsystem of 1108812.3 (emmamglass/ProbioticsAndWomensHealth), a genome-scale metabolic model of Mycobacterium longobardum. It holds 7 reactions and 18 genes.
The model file names no subsystems; reactions are grouped by the subsystem or pathway that their identifiers have in BiGG, VMH, KEGG or MetaCyc, so a group may be only a fragment of its pathway.
Gene identifiers with a prefix, such as mjd:JDM601_0194, appear to be sequence matches in KEGG and can belong to other species.

- 2,5-Dioxopentanoate + H2O + NADP ⇌ 2-Oxoglutarate + NADPH + 2 H+ in the cytosol. 2,5-dioxopentanoate:NADP+ 5-oxidoreductase (EC 1.2.1.26, 1.2.1.3), encoded by mjd:JDM601_0194 or mter:4434518_03495 or mhib:MHIB_27880 or rop:ROP_pROB01-04030 or mhib:MHIB_30020 or mter:4434518_02712 or mjd:JDM601_3478 or bxe:Bxe_A0172 or mrh:MycrhN_5826 or laj:A0128_15090.
- 2-keto-3-deoxygluconate + NAD ⇌ 2,5-Diketo-3-deoxy-D-gluconate + NADH + H+ in the cytosol. 2-Dehydro-3-deoxy-D-gluconate:NAD+ 5-oxidoreductase (EC 1.1.1.125, 1.1.1.127), encoded by now:GBF35_26585 or ndp:E2C04_03265 or mmc:Mmcs_4345.
- beta-D-Xylose + NADP ⇌ D-Xylonolactone + NADPH + H+ in the cytosol. D-xylose:NADP+ 1-oxidoreductase (EC 1.1.1.179), encoded by tra:Trad_0849.
- NAD + beta-D-Xylose ⇌ NADH + H+ + D-Xylonolactone in the cytosol. D-xylose:NAD+ 1-oxidoreductase (EC 1.1.1.121), encoded by tra:Trad_0849.
- UTP + Glucose-1-phosphate ⇌ PPi + UDP-glucose in the cytosol. GALU (EC 2.7.7.9), encoded by dao:Desac_2149 or mmin:MMIN_25740.
- Xylitol + NAD ⇌ D-Lyxulose + NADH + H+ in the cytosol. 2,3-cis-polyol(DPN) dehydrogenase (C3-5) (EC 1.1.1.9), encoded by mjd:JDM601_0112.
- ATP + D-Lyxulose ⇌ ADP + H+ + D-Xylulose5-phosphate in the cytosol. Xylulokinase (EC 2.7.1.17), encoded by mter:4434518_01447.